Cardiolipin Biosynthesis CL(22:6(4Z,7Z,10Z,13Z,16Z,19Z)/16:1(9Z)/20:5(5Z,8Z,11Z,14Z,17Z)/20:5(5Z,8Z,11Z,14Z,17Z)) (SMP0237257)

Organism: Homo sapiens
Category: Metabolite Pathway / Metabolic

Reactions among these elements:
1. Dihydroxyacetone phosphate + NADH => Glycerol 3-phosphate + NAD; catalysed by Glycerol-3-phosphate dehydrogenase [NAD(+)], cytoplasmic (GPD1)
2. Docosahexaenoyl-CoA + Glycerol 3-phosphate => Coenzyme A + LysoPA(22:6(4Z,7Z,10Z,13Z,16Z,19Z)/0:0); catalysed by Glycerol-3-phosphate acyltransferase (GPAM)
3. LysoPA(22:6(4Z,7Z,10Z,13Z,16Z,19Z)/0:0) + Palmitoleyl-CoA => PA(22:6(4Z,7Z,10Z,13Z,16Z,19Z)/16:1(9Z)) + Coenzyme A; catalysed by 1-Acyl-sn-glycerol-3-phosphate acyltransferase epsilon (AGPAT5)
4. Cytidine triphosphate + PA(22:6(4Z,7Z,10Z,13Z,16Z,19Z)/16:1(9Z)) => Pyrophosphate + CDP-DG(22:6(4Z,7Z,10Z,13Z,16Z,19Z)/16:1(9Z)); catalysed by Phosphatidate cytidylyltransferase 2 (CDS2)
5. CDP-DG(22:6(4Z,7Z,10Z,13Z,16Z,19Z)/16:1(9Z)) + Glycerol 3-phosphate => PGP(22:6(4Z,7Z,10Z,13Z,16Z,19Z)/16:1(9Z)) + Cytidine monophosphate; catalysed by CDP-diacylglycerol--glycerol-3-phosphate 3-phosphatidyltransferase, mitochondrial (PGS1)

Proteins:
Glycerol-3-phosphate dehydrogenase [NAD(+)], cytoplasmic (GPD1, P21695); 1-Acyl-sn-glycerol-3-phosphate acyltransferase epsilon (AGPAT5, Q9NUQ2); Phosphatidate cytidylyltransferase 2 (CDS2, O95674); CDP-diacylglycerol--glycerol-3-phosphate 3-phosphatidyltransferase, mitochondrial (PGS1, Q32NB8); Phosphatidylglycerophosphatase and protein-tyrosine phosphatase 1 (PTPMT1, Q8WUK0); Cardiolipin synthase (CRLS1, Q9UJA2); Glycerol-3-phosphate acyltransferase

Genes in the diagram:
GPAM

Metabolites:
CDP-DG(20:5(5Z,8Z,11Z,14Z,17Z)/20:5(5Z,8Z,11Z,14Z,17Z)); CDP-DG(22:6(4Z,7Z,10Z,13Z,16Z,19Z)/16:1(9Z)); Coenzyme A; Cytidine monophosphate; Cytidine triphosphate; Dihydroxyacetone phosphate; Docosahexaenoyl-CoA; Glycerol 3-phosphate; Hydrogen Ion; LysoPA(22:6(4Z,7Z,10Z,13Z,16Z,19Z)/0:0); NAD; NADH; PA(22:6(4Z,7Z,10Z,13Z,16Z,19Z)/16:1(9Z)); Palmitoleyl-CoA; PG(16:0/16:0); PGP(22:6(4Z,7Z,10Z,13Z,16Z,19Z)/16:1(9Z)); Phosphate; Pyrophosphate; Water

Description:
Cardiolipin (CL) is an important component of the inner mitochondrial membrane where it constitutes about 20% of the total lipid composition. It is essential for the optimal function of numerous enzymes that are involved in mitochondrial energy metabolism (Wikipedia). Cardiolipin biosynthesis occurs mainly in the mitochondria, but there also exists an alternative synthesis route for CDP-diacylglycerol that takes place in the endoplasmic reticulum. This second route may supplement this pathway. All membrane-localized enzymes are coloured dark green in the image. First, dihydroxyacetone phosphate (or glycerone phosphate) from glycolysis is used by the cytosolic enzyme glycerol-3-phosphate dehydrogenase [NAD(+)] to synthesize sn-glycerol 3-phosphate. Second, the mitochondrial outer membrane enzyme glycerol-3-phosphate acyltransferase esterifies an acyl-group to the sn-1 position of sn-glycerol 3-phosphate to form 1-acyl-sn-glycerol 3-phosphate (lysophosphatidic acid or LPA). Third, the enzyme 1-acyl-sn-glycerol-3-phosphate acyltransferase converts LPA into phosphatidic acid (PA or 1,2-diacyl-sn-glycerol 3-phosphate) by esterifying an acyl-group to the sn-2 position of the glycerol backbone. PA is then transferred to the inner mitochondrial membrane to continue cardiolipin synthesis. Fourth, magnesium-dependent phosphatidate cytidylyltransferase catalyzes the conversion of PA into CDP-diacylglycerol. Fifth, CDP-diacylglycerol--glycerol-3-phosphate 3-phosphatidyltransferase synthesizes phosphatidylglycerophosphate (PGP). Sixth, phosphatidylglycerophosphatase and protein-tyrosine phosphatase dephosphorylates PGP to form phosphatidylglycerol (PG). Last, cardiolipin synthase catalyzes the synthesis of cardiolipin by transferring a phosphatidyl group from a second CDP-diacylglycerol to PG. It requires a divalent metal cation cofactor.

References:
PMID 16678169, PMID 21173190, PMID 22409430, PMID 18238778, PMID 16460752, PMID 24549054, PMID 7772607, PMID 14702039, PMID 17974005